AGORA2 Streptococcus agalactiae BSU253: Tetrahydrobiopterin metabolism
Organism: Streptococcus agalactiae BSU253
4 reactions and 4 genes.

reaction | equation | compartment | EC | gene rule | PMID
GTPCI: GTP Cyclohydrolase I | GTP + H2O → 7,8-dihydroneopterin 3-triphosphate(4-) + Formate + H+ | cytosol | 3.5.4.16 | 1105281.3.1368_1.peg | -
THBPT4ACAMDASE: Tetrahydrobiopterin-4A-Carbinolamine Dehydratase | 4a-hydroxytetrahydrobiopterin → 6,7-dihydrobiopterin + H2O | cytosol | - | WP_017646811.1 | -
DHPR: 6, 7-Dihydropteridine Reductase | 6,7-dihydrobiopterin + H+ + NADH → NAD+ + 5,6,7,8-tetrahydrobiopterin | cytosol | 1.5.1.34 | SAG0098_RS115100 or SAG0098_RS111065 | -
r0398: NADPH:6, 7-Dihydropteridine Oxidoreductase Ec:1.5.1.34 | 6,7-dihydrobiopterin + H+ + NADPH → NADP+ + 5,6,7,8-tetrahydrobiopterin | cytosol | - | SAG0098_RS115100 or SAG0098_RS111065 | -